One subsystem of AGORA2 Campylobacter jejuni subsp jejuni 81116, a genome-scale metabolic model of Campylobacter jejuni subsp jejuni 81116, version 2.01: 18 reactions and 3 genes.

- L-alanyl-L-aspartate + H2O <=> L-alanine + L-aspartate in the cytosol. Hydrolysis of L-alanyl-L-aspartate (EC 3.4.11.23), encoded by C8J_RS07980 or C8J_RS04480 or C8J_RS04785. MetaNetX MNXR63966.
- L-alanyl-L-glutamine + H2O <=> L-alanine + L-glutamine in the cytosol. Hydrolysis of L-alanyl-L-glutamine (EC 3.4.11.23), encoded by C8J_RS07980 or C8J_RS04480 or C8J_RS04785. MetaNetX MNXR63967.
- L-alanyl-L-glutamate + H2O <=> L-alanine + L-glutamate in the cytosol. Hydrolysis of L-alanyl-L-glutamate (EC 3.4.11.23), encoded by C8J_RS07980 or C8J_RS04480 or C8J_RS04785. MetaNetX MNXR46338.
- L-alanylglycine + H2O <=> L-alanine + Glycine in the cytosol. Hydrolysis of L-alanylglycine (EC 3.4.11.23), encoded by C8J_RS07980 or C8J_RS04480 or C8J_RS04785. MetaNetX MNXR63968.
- L-alanyl-L-histidine + H2O <=> L-alanine + L-histidine in the cytosol. Hydrolysis of L-alanyl-L-histidine (EC 3.4.11.23), encoded by C8J_RS07980 or C8J_RS04480 or C8J_RS04785. MetaNetX MNXR63969.
- L-alanyl-L-leucine + H2O <=> L-alanine + L-leucine in the cytosol. Hydrolysis of L-alanyl-L-leucine (EC 3.4.11.23), encoded by C8J_RS07980 or C8J_RS04480 or C8J_RS04785. MetaNetX MNXR14387.
- L-alanyl-L-threonine + H2O <=> L-alanine + L-threonine in the cytosol. Hydrolysis of L-alanyl-L-threonine (EC 3.4.11.23), encoded by C8J_RS07980 or C8J_RS04480 or C8J_RS04785. MetaNetX MNXR80879.
- H2O + L-methionyl-L-alanine <=> L-alanine + L-methionine in the cytosol. Hydrolysis of L-methionyl-L-alanine (EC 3.4.11.23), encoded by C8J_RS07980 or C8J_RS04480 or C8J_RS04785. MetaNetX MNXR80876.
- Glycyl-L-methionine + H2O <=> Glycine + L-methionine in the cytosol. Hydrolysis of Glycyl-L-methionine (EC 3.4.11.23), encoded by C8J_RS07980 or C8J_RS04480 or C8J_RS04785. MetaNetX MNXR63965.
- Glycyl-L-asparagine + H2O <=> L-asparagine + Glycine in the cytosol. Hydrolysis of Glycyl-L-asparagine (EC 3.4.11.23), encoded by C8J_RS07980 or C8J_RS04480 or C8J_RS04785. MetaNetX MNXR63971.
- Glycyl-L-aspartate + H2O <=> L-aspartate + Glycine in the cytosol. Hydrolysis of Glycyl-L-aspartate (EC 3.4.11.23), encoded by C8J_RS07980 or C8J_RS04480 or C8J_RS04785. MetaNetX MNXR63975.
- Glycyl-L-glutamine + H2O <=> L-glutamine + Glycine in the cytosol. Hydrolysis of Glycyl-L-glutamine (EC 3.4.11.23), encoded by C8J_RS07980 or C8J_RS04480 or C8J_RS04785. MetaNetX MNXR63972.
- Glycyl-L-glutamate + H2O <=> L-glutamate + Glycine in the cytosol. Hydrolysis of Glycyl-L-glutamate (EC 3.4.11.23), encoded by C8J_RS07980 or C8J_RS04480 or C8J_RS04785. MetaNetX MNXR63973.
- Glycylleucine + H2O <=> Glycine + L-leucine in the cytosol. Hydrolysis of Glycylleucine (EC 3.4.11.2), encoded by C8J_RS07980 or C8J_RS04480 or C8J_RS04785. MetaNetX MNXR100349.
- Glycylphenylalanine + H2O <=> Glycine + L-phenylalanine in the cytosol. Hydrolysis of Glycylphenylalanine (EC 3.4.11.2), encoded by C8J_RS07980 or C8J_RS04480 or C8J_RS04785. MetaNetX MNXR100357.
- Glycylproline + H2O <=> Glycine + L-proline in the cytosol. Hydrolysis of Prolylglycine (EC 3.4.13.18), encoded by C8J_RS07980 or C8J_RS04480 or C8J_RS04785. MetaNetX MNXR100360.
- Glycyl-L-tyrosine + H2O <=> Glycine + L-tyrosine in the cytosol. Hydrolysis of Glycyl-L-tyrosine (EC 3.4.11.23), encoded by C8J_RS07980 or C8J_RS04480 or C8J_RS04785. MetaNetX MNXR29607.
- Gly-Cys + H2O => L-cysteine + Glycine in the cytosol. Gly-Cys aminopeptidase, encoded by C8J_RS07980 or C8J_RS04480 or C8J_RS04785. MetaNetX MNXR29604.

Genes: C8J_RS07980, C8J_RS04480, C8J_RS04785

Subsystem: Peptide metabolism